AGORA2 Staphylococcus aureus M1223: Galactose metabolism
Organism: Staphylococcus aureus M1223
9 reactions and 6 genes.

reaction | equation | compartment | EC | gene rule | PMID
6-phospho-beta-galactosidase | H2O + Lactose 6-phosphate <-> 6-Phospho-D-galactose + D-glucose | cytosol | 3.2.1.85 | - | -
6-phospho-beta-galactosidase | H2O + Lactose 6-phosphate <-> 6-Phospho-D-galactose + beta D-glucose | cytosol | 3.2.1.85 | WWA_RS04370 | -
galactose-6-phosphate isomerase | 6-Phospho-D-galactose <-> D-Tagatose 6-phosphate | cytosol | 5.3.1.26 | - | -
Galactitol-1-phosphate dehydrogenase | Galactitol 1-phosphate + NAD+ <-> H+ + NADH + D-Tagatose 6-phosphate | cytosol | 1.1.1.251 | WWA_RS08025 | -
Galactokinase | ATP + D-Galactose -> ADP + D-galactopyranose 1-phosphate + H+ | cytosol | 2.7.1.6 | - | -
UDPglucose-Hexose-1-Phosphate Uridylyltransferase | D-galactopyranose 1-phosphate + UDPglucose <-> D-Glucose 1-phosphate + UDP-D-galactose(2-) | cytosol | 2.7.7.12 | - | -
UTP-Glucose-1-Phosphate Uridylyltransferase | D-Glucose 1-phosphate + H+ + UTP <-> Diphosphate + UDPglucose | cytosol | 2.7.7.9 | WWA_RS05885 | -
UDPglucose 4-Epimerase | UDPglucose <-> UDP-D-galactose(2-) | cytosol | 5.1.3.2 | WWA_RS07460 or WWA_RS07630 | -
Tagatose-bisphosphate aldolase | D-Tagatose 1,6-biphosphate <-> Dihydroxyacetone phosphate + Glyceraldehyde 3-phosphate | cytosol | 4.1.2.40 | WWA_RS04385 | -